# De Novo Triacylglycerol Biosynthesis TG(8:0/16:0/i-14:0) (SMP0110141, PW111184)

Organism: Bos taurus
Category: Metabolite Pathway / Metabolic
Propagated by homology from SMP0037243

## Description
A triglyceride (TG, triacylglycerol, TAG, or triacylglyceride) is an ester derived from glycerol and three fatty acids. Triglycerides are the main constituents of body fat in humans and other animals, as well as vegetable fat. They are also present in the blood to enable the bidirectional transference of adipose fat and blood glucose from the liver, and are a major component of human skin oils (Wikipedia). De novo biosynthesis of triglycerides is also known as the phosphatidic acid pathway, and it is mainly associated with the liver and adipose tissue. All membrane-localized enzymes are coloured dark green in the image. First, dihydroxyacetone phosphate (or glycerone phosphate) from glycolysis is used by the cytosolic enzyme glycerol-3-phosphate dehydrogenase [NAD(+)] to synthesize sn-glycerol 3-phosphate. Second, the mitochondrial outer membrane enzyme glycerol-3-phosphate acyltransferase esterifies an acyl-group to the sn-1 position of sn-glycerol 3-phosphate to form 1-acyl-sn-glycerol 3-phosphate (lysophosphatidic acid or LPA). The next three steps are localized to the endoplasmic reticulum membrane. The enzyme 1-acyl-sn-glycerol-3-phosphate acyltransferase converts LPA into phosphatidic acid (1,2-diacyl-sn-glycerol 3-phosphate) by esterifying an acyl-group to the sn-2 position of the glycerol backbone. Next, magnesium-dependent phosphatidate phosphatase catalyzes the conversion of phosphatidic acid into diacylglycerol. Last, the enzyme diacylglycerol O-acyltransferase synthesizes triacylglycerol from diacylglycerol and a fatty acyl-CoA.

## Reactions and transport
1. NADH + Dihydroxyacetone phosphate + Hydrogen Ion => NAD + Glycerol 3-phosphate; catalyst: Glycerol-3-phosphate dehydrogenase [NAD(+)], cytoplasmic (GPD1)
2. Octanoyl-CoA + Glycerol 3-phosphate => Coenzyme A + LPA(8:0/0:0); catalyst: Dihydroxyacetone phosphate acyltransferase (GNPAT)
3. Transport: LPA(8:0/0:0) [Mitochondrial Outer Membrane] => LPA(8:0/0:0) [Endoplasmic Reticulum Membrane]
4. LPA(8:0/0:0) + Palmityl-CoA => Coenzyme A + PA(8:0/16:0); catalyst: 1-acyl-sn-glycerol-3-phosphate acyltransferase alpha (AGPAT1)
5. Water + PA(8:0/16:0) => DG(8:0/16:0/0:0) + Phosphate; catalyst: Lipin 1 (LPIN1)
6. Isotetradecanoyl-CoA + DG(8:0/16:0/0:0) => Coenzyme A + TG(8:0/16:0/i-14:0); catalyst: Diacylglycerol O-acyltransferase 1 (DGAT1)

## Linked pathways
Glycolysis via Dihydroxyacetone phosphate

## Proteins
Glycerol-3-phosphate dehydrogenase [NAD(+)], cytoplasmic (GPD1, Q5EA88); Dihydroxyacetone phosphate acyltransferase (GNPAT, A4IF87); Lipin 1 (LPIN1, E1BPE8); Diacylglycerol O-acyltransferase 1 (DGAT1, Q8MK44); 1-acyl-sn-glycerol-3-phosphate acyltransferase alpha (AGPAT1, Q95JH2)

## Metabolites
Coenzyme A; DG(8:0/16:0/0:0); Dihydroxyacetone phosphate; Glycerol 3-phosphate; Hydrogen Ion; Isotetradecanoyl-CoA; LPA(8:0/0:0); NAD; NADH; Octanoyl-CoA; PA(8:0/16:0); Palmityl-CoA; Phosphate; TG(8:0/16:0/i-14:0); Water

## References
PMID 8944226, PMID 16305752, PMID 11860120, PMID 19393038, PMID 11827942, PMID 12077321